# Sulfur cycle - Buchnera aphidicola Tuc7 (Acyrthosiphon pisum)
KEGG pathway bau01320
Organism: Buchnera aphidicola Tuc7 (Acyrthosiphon pisum) (Prokaryotes > Bacteria > Enterobacteria > Buchnera)
Genes are placed on KEGG's reference pathway by orthology. The organism may not use every step.
Class: Pathway map

[Assimilatory sulfate reduction, sulfate => H2S (module M00176, complete in this genome)]
1) Sulfate => Adenylyl sulfate. ATP + Sulfate <=> Diphosphate + Adenylyl sulfate (R00529, EC 2.7.7.4). Catalysed by sulfate adenylyltransferase subunit 1: cysN (BUAPTUC7_417); sulfate adenylyltransferase subunit 2: cysD (BUAPTUC7_418).
2) Adenylyl sulfate => 3'-Phosphoadenylyl sulfate. ATP + Adenylyl sulfate <=> ADP + 3'-Phosphoadenylyl sulfate (R00509, EC 2.7.1.25). Catalysed by adenylylsulfate kinase: cysC (BUAPTUC7_416).
3) 3'-Phosphoadenylyl sulfate => Sulfite. Thioredoxin + 3'-Phosphoadenylyl sulfate <=> Thioredoxin disulfide + Sulfite + Adenosine 3',5'-bisphosphate (R02021, EC 1.8.4.8). Catalysed by phosphoadenosine phosphosulfate reductase: cysH (BUAPTUC7_420).
4) Sulfite => Hydrogen sulfide. Hydrogen sulfide + 3 NADP+ + 3 H2O <=> Sulfite + 3 NADPH + 3 H+ (R00858, EC 1.8.1.2). Catalysed by sulfite reductase (NADPH) flavoprotein alpha-component: cysJ (BUAPTUC7_422); sulfite reductase (NADPH) hemoprotein beta-component: cysI (BUAPTUC7_421).

[Further reactions]
- Hydrogen sulfide => L-Cysteine. O-Acetyl-L-serine + Hydrogen sulfide <=> L-Cysteine + Acetate (R00897, EC 2.5.1.47). Catalysed by cysteine synthase: cysK (BUAPTUC7_066).

[Modules complete in this genome]
- Cysteine biosynthesis, serine => cysteine (M00021)
- Assimilatory sulfate reduction, sulfate => H2S (M00176)
